# Biosynthesis of amino acids - Marmota marmota marmota (Alpine marmot)
KEGG pathway mmma01230
Organism: Marmota marmota marmota (Alpine marmot) (Eukaryotes > Animals > Mammals > Rodents)
Genes are placed on KEGG's reference pathway by orthology. The organism may not use every step.
Class: Pathway map

This map presents a modular architecture of the biosynthesis pathways of twenty amino acids, which may be viewed as consisting of the core part and its extensions. The core part is the KEGG module for conversion of three-carbon compounds from glyceraldehyde-3P to pyruvate, together with the pathways around serine and glycine. This KEGG module is the most conserved one in the KEGG MODULE database and is found in almost all the completely sequenced genomes. The extensions are the pathways containing the reaction modules RM001, RM033, RM032, and RM002 for biosynthesis of branched-chain amino acids (left) and basic amino acids (bottom), and the pathways for biosynthesis of histidine and aromatic amino acids (top right). It is interesting to note that the so-called essential amino acids that cannot be synthesized in human and other organisms generally appear in these extensions. Furthermore, the bottom extension of basic amino acids appears to be most divergent containing multiple pathways for lysine biosynthesis and multiple gene sets for arginine biosynthesis.

Glycolysis, core module involving three-carbon compounds (module M00002, complete in this genome)
(1) Glycerone phosphate <=> D-Glyceraldehyde 3-phosphate. D-Glyceraldehyde 3-phosphate <=> Glycerone phosphate (R01015, EC 5.3.1.1). Catalysed by triosephosphate isomerase (TIM): Tpi1 (107154939).
(2) D-Glyceraldehyde 3-phosphate <=> 3-Phospho-D-glyceroyl phosphate. D-Glyceraldehyde 3-phosphate + Orthophosphate + NAD+ <=> 3-Phospho-D-glyceroyl phosphate + NADH + H+ (R01061, EC 1.2.1.12). Catalysed by glyceraldehyde 3-phosphate dehydrogenase (phosphorylating): 107140384, Tpt1 (107141055), Gapdh (107154961), 107156214, 107158319.
(3) 3-Phospho-D-glyceroyl phosphate <=> 3-Phospho-D-glycerate. ATP + 3-Phospho-D-glycerate <=> ADP + 3-Phospho-D-glyceroyl phosphate (R01512, EC 2.7.2.3). Catalysed by phosphoglycerate kinase: 107144087, 107144088, Pgk1 (107160940).
(4) 3-Phospho-D-glycerate <=> 2-Phospho-D-glycerate. 2-Phospho-D-glycerate <=> 3-Phospho-D-glycerate (R01518, EC 5.4.2.11). Catalysed by 2,3-bisphosphoglycerate-dependent phosphoglycerate mutase: Pgam2 (107146212), Pgam1 (107149762).
(5) 2-Phospho-D-glycerate <=> Phosphoenolpyruvate. 2-Phospho-D-glycerate <=> Phosphoenolpyruvate + H2O (R00658, EC 4.2.1.11). Catalysed by enolase 1/2/3: 107154935, Eno1 (107155530), Eno3 (107159409); enolase 4: Eno4 (107152808).
(6) Phosphoenolpyruvate => Pyruvate. ATP + Pyruvate <=> ADP + Phosphoenolpyruvate (R00200, EC 2.7.1.40). Catalysed by pyruvate kinase: Pkm (107137969); pyruvate kinase isozymes R/L: Pklr (107156718).

Urea cycle (module M00029, complete in this genome)
(1) Ammonia => Carbamoyl phosphate. 2 ATP + Ammonia + CO2 + H2O <=> 2 ADP + Orthophosphate + Carbamoyl phosphate (R00149, EC 6.3.4.16). Catalysed by carbamoyl-phosphate synthase (ammonia): Cps1 (107138386).
(2) Carbamoyl phosphate + L-Ornithine => L-Citrulline. Carbamoyl phosphate + L-Ornithine <=> Orthophosphate + L-Citrulline (R01398, EC 2.1.3.3). Catalysed by ornithine carbamoyltransferase: Otc (107144301).
(3) L-Citrulline + L-Aspartate => N-(L-Arginino)succinate. ATP + L-Citrulline + L-Aspartate <=> AMP + Diphosphate + N-(L-Arginino)succinate (R01954, EC 6.3.4.5). Catalysed by argininosuccinate synthase: Ass1 (107152001).
(4) N-(L-Arginino)succinate => L-Arginine + Fumarate. N-(L-Arginino)succinate <=> Fumarate + L-Arginine (R01086, EC 4.3.2.1). Catalysed by argininosuccinate lyase: Asl (107147008).
(5) L-Arginine => L-Ornithine + Urea. L-Arginine + H2O <=> L-Ornithine + Urea (R00551, EC 3.5.3.1). Catalysed by arginase: Arg2 (107146315), Arg1 (107155391).

Pentose phosphate pathway, non-oxidative phase, fructose-6P => ribose-5P (module M00007, complete in this genome)
(1) D-Fructose 6-phosphate + D-Glyceraldehyde 3-phosphate <=> D-Erythrose 4-phosphate + D-Xylulose 5-phosphate (R01067, EC 2.2.1.1). Catalysed by transketolase: Tktl2 (107142670), Tkt (107149625), Tktl1 (107160277).
(2) D-Erythrose 4-phosphate + D-Fructose 6-phosphate <=> Sedoheptulose 7-phosphate + D-Glyceraldehyde 3-phosphate. Sedoheptulose 7-phosphate + D-Glyceraldehyde 3-phosphate <=> D-Erythrose 4-phosphate + D-Fructose 6-phosphate (R08575, EC 2.2.1.2). Catalysed by transaldolase: Taldo1 (107156913).
(3) Sedoheptulose 7-phosphate + D-Glyceraldehyde 3-phosphate <=> D-Ribose 5-phosphate + D-Xylulose 5-phosphate (R01641, EC 2.2.1.1). Catalysed by transketolase: Tktl2, Tkt, Tktl1.
(4) D-Xylulose 5-phosphate <=> D-Ribulose 5-phosphate. D-Ribulose 5-phosphate <=> D-Xylulose 5-phosphate (R01529, EC 5.1.3.1). Catalysed by ribulose-phosphate 3-epimerase: Rpe (107138382), 107143914.
(5) D-Ribulose 5-phosphate <=> D-Ribose 5-phosphate. D-Ribose 5-phosphate <=> D-Ribulose 5-phosphate (R01056, EC 5.3.1.6). Catalysed by ribose 5-phosphate isomerase A: Rpia (107159745).

Citrate cycle, first carbon oxidation, oxaloacetate => 2-oxoglutarate (module M00010, complete in this genome)
(1) Oxaloacetate + Acetyl-CoA => Citrate. Citrate + CoA <=> Acetyl-CoA + H2O + Oxaloacetate (R00351, EC 2.3.3.1). Catalysed by citrate synthase: Cs (107140173).
(2) Citrate => Isocitrate. Citrate <=> cis-Aconitate + H2O (R01325, EC 4.2.1.3). Catalysed by aconitate hydratase: Aco1 (107147863), Aco2 (107155767). Then: Isocitrate <=> cis-Aconitate + H2O (R01900, EC 4.2.1.3). Catalysed by aconitate hydratase: Aco1, Aco2. Alternatively: Citrate <=> Isocitrate (R01324, EC 4.2.1.3). Catalysed by aconitate hydratase: Aco1, Aco2.
(3) Isocitrate => 2-Oxoglutarate. Isocitrate + NADP+ <=> Oxalosuccinate + NADPH + H+ (R01899, EC 1.1.1.42). Catalysed by isocitrate dehydrogenase: Idh1 (107138651), Idh2 (107148422). Then: Oxalosuccinate <=> 2-Oxoglutarate + CO2 (R00268, EC 1.1.1.42). Catalysed by isocitrate dehydrogenase: Idh1, Idh2. Alternatively: Isocitrate + NADP+ <=> 2-Oxoglutarate + CO2 + NADPH + H+ (R00267, EC 1.1.1.42). Catalysed by isocitrate dehydrogenase: Idh1, Idh2. Alternatively: Isocitrate + NAD+ <=> 2-Oxoglutarate + CO2 + NADH + H+ (R00709, EC 1.1.1.41). Catalysed by isocitrate dehydrogenase (NAD+): Idh3a (107137903), Idh3b (107139347), 107158369, Idh3g (107160294).

Serine biosynthesis, glycerate-3P => serine (module M00020, complete in this genome)
(1) 3-Phospho-D-glycerate <=> 3-Phosphonooxypyruvate. 3-Phospho-D-glycerate + NAD+ <=> 3-Phosphonooxypyruvate + NADH + H+ (R01513, EC 1.1.1.95). Catalysed by D-3-phosphoglycerate dehydrogenase / 2-oxoglutarate reductase: Phgdh (107156211).
(2) 3-Phosphonooxypyruvate <=> O-Phospho-L-serine. O-Phospho-L-serine + 2-Oxoglutarate <=> 3-Phosphonooxypyruvate + L-Glutamate (R04173, EC 2.6.1.52). Catalysed by phosphoserine aminotransferase: Psat1 (107148298).
(3) O-Phospho-L-serine => L-Serine. O-Phospho-L-serine + H2O <=> L-Serine + Orthophosphate (R00582, EC 3.1.3.3). Catalysed by phosphoserine phosphatase: Psph (107147000).

Proline biosynthesis, glutamate => proline (module M00015, complete in this genome)
(1) L-Glutamate => L-Glutamyl 5-phosphate. ATP + L-Glutamate <=> ADP + L-Glutamyl 5-phosphate (R00239, EC 2.7.2.11). Catalysed by delta-1-pyrroline-5-carboxylate synthetase: Aldh18a1 (107149748).
(2) L-Glutamyl 5-phosphate => L-Glutamate 5-semialdehyde. L-Glutamate 5-semialdehyde + Orthophosphate + NADP+ <=> L-Glutamyl 5-phosphate + NADPH + H+ (R03313, EC 1.2.1.41). Catalysed by delta-1-pyrroline-5-carboxylate synthetase: Aldh18a1.
(3) L-Glutamate 5-semialdehyde => (S)-1-Pyrroline-5-carboxylate. L-Glutamate 5-semialdehyde <=> (S)-1-Pyrroline-5-carboxylate + H2O (R03314). Non-enzymatic.
(4) (S)-1-Pyrroline-5-carboxylate => L-Proline. L-Proline + NADP+ <=> (S)-1-Pyrroline-5-carboxylate + NADPH + H+ (R01251, EC 1.5.1.2). Catalysed by pyrroline-5-carboxylate reductase: Pycr2 (107140498), Pycr3 (107142991), Pycr1 (107157687).

Cysteine biosynthesis, homocysteine + serine => cysteine (module M00338, complete in this genome)
(1) L-Serine + L-Homocysteine => L-Cystathionine. L-Serine + L-Homocysteine <=> L-Cystathionine + H2O (R01290, EC 4.2.1.22). Catalysed by cystathionine beta-synthase: Cbs (107136514).
(2) L-Cystathionine => L-Cysteine. L-Cystathionine + H2O <=> L-Cysteine + Ammonia + 2-Oxobutanoate (R01001, EC 4.4.1.1). Catalysed by cystathionine gamma-lyase: Cth (107146415).

Further reactions
  3-Methyl-2-oxobutanoic acid <=> L-Valine. L-Valine + 2-Oxoglutarate <=> 3-Methyl-2-oxobutanoic acid + L-Glutamate (R01214, EC 2.6.1.42). Catalysed by branched-chain amino acid aminotransferase: Bcat2 (107151273), Bcat1 (107152775).
  (S)-3-Methyl-2-oxopentanoic acid <=> L-Isoleucine. L-Isoleucine + 2-Oxoglutarate <=> (S)-3-Methyl-2-oxopentanoic acid + L-Glutamate (R02199, EC 2.6.1.42). Catalysed by branched-chain amino acid aminotransferase: Bcat2, Bcat1.
  L-Homocysteine => L-Methionine. 5-Methyltetrahydrofolate + L-Homocysteine <=> Tetrahydrofolate + L-Methionine (R00946, EC 2.1.1.13). Catalysed by 5-methyltetrahydrofolate--homocysteine methyltransferase: Mtr (107157935).
  L-Glutamate => N-Acetyl-L-glutamate. Acetyl-CoA + L-Glutamate <=> CoA + N-Acetyl-L-glutamate (R00259, EC 2.3.1.1). Catalysed by N-acetylglutamate synthase: Nags (107150527).
  L-Threonine => 2-Oxobutanoate. L-Threonine <=> 2-Oxobutanoate + Ammonia (R00996, EC 4.3.1.19). Catalysed by L-serine/L-threonine ammonia-lyase: Sdsl (107158660), Sds (107158667).
  L-Methionine => S-Adenosyl-L-methionine. Orthophosphate + Diphosphate + S-Adenosyl-L-methionine <=> ATP + L-Methionine + H2O (R00177, EC 2.5.1.6). Catalysed by S-adenosylmethionine synthetase: Mat2b (107148054), Mat1a (107154434), Mat2a (107159717).
  N-Acetylornithine => L-Ornithine. N-Acetylornithine + H2O <=> Acetate + L-Ornithine (R00669, EC 3.5.1.14). Catalysed by aminoacylase: Acy1 (107143421).
  D-Fructose 6-phosphate <=> D-Fructose 1,6-bisphosphate. ATP + D-Fructose 6-phosphate <=> ADP + D-Fructose 1,6-bisphosphate (R00756, EC 2.7.1.11). Catalysed by 6-phosphofructokinase 1: Pfkl (107136169), Pfkm (107148581), Pfkp (107150196).
  D-Fructose 1,6-bisphosphate <=> D-Glyceraldehyde 3-phosphate. D-Fructose 1,6-bisphosphate <=> Glycerone phosphate + D-Glyceraldehyde 3-phosphate (R01068, EC 4.1.2.13). Catalysed by fructose-bisphosphate aldolase, class I: Aldoa (107146917), Aldob (107147742), Aldoc (107155261).
  Phenylpyruvate => L-Phenylalanine. L-Phenylalanine + 2-Oxoglutarate <=> Phenylpyruvate + L-Glutamate (R00694, EC 2.6.1.1). Catalysed by aspartate aminotransferase, cytoplasmic: Got1 (107149784), Got1l1 (107155338); aspartate aminotransferase, mitochondrial: Got2 (107144811), 107159797.
  3-(4-Hydroxyphenyl)pyruvate => L-Tyrosine. L-Tyrosine + 2-Oxoglutarate <=> 3-(4-Hydroxyphenyl)pyruvate + L-Glutamate (R00734, EC 2.6.1.1). Catalysed by aspartate aminotransferase, cytoplasmic: Got1, Got1l1; aspartate aminotransferase, mitochondrial: Got2, 107159797.
  D-Ribose 5-phosphate => 5-Phospho-alpha-D-ribose 1-diphosphate. ATP + D-Ribose 5-phosphate <=> AMP + 5-Phospho-alpha-D-ribose 1-diphosphate (R01049, EC 2.7.6.1). Catalysed by ribose-phosphate pyrophosphokinase: Prps2 (107144125), Prps1 (107152410), Prps1l1 (107152657).
  Pyruvate => Oxaloacetate. ATP + Pyruvate + HCO3- <=> ADP + Orthophosphate + Oxaloacetate (R00344, EC 6.4.1.1). Catalysed by pyruvate carboxylase: Pc (107156990).
  L-Aspartate <=> Oxaloacetate. L-Aspartate + 2-Oxoglutarate <=> Oxaloacetate + L-Glutamate (R00355, EC 2.6.1.1). Catalysed by aspartate aminotransferase, cytoplasmic: Got1, Got1l1; aspartate aminotransferase, mitochondrial: Got2, 107159797.
  L-Aspartate => L-Asparagine. ATP + L-Aspartate + L-Glutamine + H2O <=> AMP + Diphosphate + L-Asparagine + L-Glutamate (R00578, EC 6.3.5.4). Catalysed by asparagine synthase (glutamine-hydrolysing): Asns (107144463).
  L-Glutamate => L-Glutamine. ATP + L-Glutamate + Ammonia <=> ADP + Orthophosphate + L-Glutamine (R00253, EC 6.3.1.2). Catalysed by glutamine synthetase: Glul (107147322).
  L-Threonine <=> Glycine. L-Threonine <=> Glycine + Acetaldehyde (R00751, EC 4.1.2.48). Catalysed by threonine aldolase: 107157734.
  Glycine <=> L-Serine. 5,10-Methylenetetrahydrofolate + Glycine + H2O <=> Tetrahydrofolate + L-Serine (R00945, EC 2.1.2.1). Catalysed by glycine hydroxymethyltransferase: Shmt2 (107140141), Shmt1 (107157192).
  L-Serine => Pyruvate. L-Serine <=> Pyruvate + Ammonia (R00220, EC 4.3.1.17, 4.3.1.19). Catalysed by L-serine/L-threonine ammonia-lyase: Sdsl, Sds.
  2-Oxoglutarate <=> L-Glutamate. L-Alanine + 2-Oxoglutarate <=> Pyruvate + L-Glutamate (R00258, EC 2.6.1.2). Catalysed by alanine transaminase: 107143036, Gpt2 (107144896).
  (S)-1-Pyrroline-5-carboxylate => L-Proline. L-Proline + NAD+ <=> (S)-1-Pyrroline-5-carboxylate + NADH + H+ (R01248, EC 1.5.1.2). Catalysed by pyrroline-5-carboxylate reductase: Pycr2, Pycr3, Pycr1.
  L-Phenylalanine => L-Tyrosine. Tetrahydrobiopterin + L-Phenylalanine + Oxygen <=> Dihydrobiopterin + L-Tyrosine + H2O (R01795, EC 1.14.16.1). Catalysed by phenylalanine-4-hydroxylase: Pah (107139961).
  L-Leucine <=> 4-Methyl-2-oxopentanoate. L-Leucine + 2-Oxoglutarate <=> 4-Methyl-2-oxopentanoate + L-Glutamate (R01090, EC 2.6.1.42). Catalysed by branched-chain amino acid aminotransferase: Bcat2, Bcat1.

Modules complete in this genome
  Serine biosynthesis, glycerate-3P => serine (M00020)
  Urea cycle (M00029)
  Cysteine biosynthesis, homocysteine + serine => cysteine (M00338)
  Citrate cycle, first carbon oxidation, oxaloacetate => 2-oxoglutarate (M00010)
  Glycolysis, core module involving three-carbon compounds (M00002)
  PRPP biosynthesis, ribose-5P => PRPP (M00005)
  Pentose phosphate pathway, non-oxidative phase, fructose-6P => ribose-5P (M00007)
  Proline biosynthesis, glutamate => proline (M00015)
  Arginine biosynthesis, ornithine => arginine (M00844)
